biotin biosynthesis I in an organism or community that the file does not name
Subsystem of Psychrobacter_sp_S38_bc33_testmultiplegenomes (TheMEMOLab/SalmonMicrobialGenomeAtlas_SMGA), a genome-scale metabolic model of an organism or community that the file does not name. It holds 8 reactions and 6 genes.
The model file names no subsystems; reactions are grouped by the subsystem or pathway that their identifiers have in BiGG, VMH, KEGG or MetaCyc, so a group may be only a fragment of its pathway.

1. biotin synthase, EC 2.8.1.6
   2 S-Adenosyl-L-methionine + L-Cysteine + Dethiobiotin -> 2 L-Methionine + L-Alanine + Biotin + 2 5'-Deoxyadenosine  (cytosol)
   Genes: Psychrobacter_sp._S38_bc33__testmultiplegenomes.RAST.CDS.757

2. 3 oxo glutaryl acp methyl ester synthase
   Malonyl-[acyl-carrier protein] + Malonyl-acp-methyl-ester <-> CO2 + ACP + 3-Ketoglutaryl-ACP-methyl-ester  (cytosol)
   Genes: Psychrobacter_sp._S38_bc33__testmultiplegenomes.RAST.CDS.802 or Psychrobacter_sp._S38_bc33__testmultiplegenomes.RAST.CDS.894

3. 3 oxo glutaryl acp methyl ester reductase, EC 1.1.1.100
   H+ + NADPH + 3-Ketoglutaryl-ACP-methyl-ester <-> NADP+ + 3-Hydroxyglutaryl-ACP-methyl-ester  (cytosol)
   Genes: Psychrobacter_sp._S38_bc33__testmultiplegenomes.RAST.CDS.1686

4. RXN 11477c, EC 4.2.1.59
   3-Hydroxyglutaryl-ACP-methyl-ester -> H2O + Enoylglutaryl-ACP-methyl-esters  (cytosol)
   Genes: Psychrobacter_sp._S38_bc33__testmultiplegenomes.RAST.CDS.1914

5. RXN 11478c, EC 1.3.1.10
   H+ + NADPH + Enoylglutaryl-ACP-methyl-esters <-> NADP+ + Glutaryl-ACP-methyl-esters  (cytosol)
   Genes: Psychrobacter_sp._S38_bc33__testmultiplegenomes.RAST.CDS.2674

6. RXN 11479c, EC 2.3.1.41
   Malonyl-[acyl-carrier protein] + Glutaryl-ACP-methyl-esters -> CO2 + ACP + 3-Ketopimeloyl-ACP-methyl-esters  (cytosol)
   Genes: Psychrobacter_sp._S38_bc33__testmultiplegenomes.RAST.CDS.802

7. 3 oxo pimeloyl acp methyl ester reductase, EC 1.1.1.100
   H+ + NADPH + 3-Ketopimeloyl-ACP-methyl-esters <-> NADP+ + 3-hydroxypimeloyl-ACP-methyl-esters  (cytosol)
   Genes: Psychrobacter_sp._S38_bc33__testmultiplegenomes.RAST.CDS.1686

8. RXN 11481c, EC 4.2.1.59
   3-hydroxypimeloyl-ACP-methyl-esters -> H2O + Enoylpimeloyl-ACP-methyl-esters  (cytosol)
   Genes: Psychrobacter_sp._S38_bc33__testmultiplegenomes.RAST.CDS.1914